Galactose metabolism in an organism or community that the file does not name
Subsystem of JB_bin_30_pep (JianfengLiu1/Biohydrogen_GEMs_iMeta), a genome-scale metabolic model of an organism or community that the file does not name. It holds 4 reactions and 2 genes.
The model file names no subsystems; reactions are grouped by the subsystem or pathway that their identifiers have in BiGG, VMH, KEGG or MetaCyc, so a group may be only a fragment of its pathway.

reaction | equation | compartment | EC | gene rule | PMID
CT6PT | CTP + D-Tagatose 6-phosphate => CDP + H+ + D-Tagatose 1,6-biphosphate | cytosol | - | JB_bin_30_GM001061 | -
GALM2: Aldose 1-epimerase (galactose) | Beta D-Galactose => D-Galactose | cytosol | 5.1.3.3 | JB_bin_30_GM000865 | -
GALT: Galactose 1 phosphate uridylyltransferase | Alpha-D-Galactose 1-phosphate + H+ + UTP <=> Diphosphate + UDPgalactose | cytosol | 2.7.7.10, 2.7.7.64 | - | -
UT6PT | D-Tagatose 6-phosphate + UTP => H+ + D-Tagatose 1,6-biphosphate + UDP | cytosol | - | JB_bin_30_GM001061 | -